Cardiolipin Biosynthesis CL(11:0/a-17:0/i-18:0/24:0) (SMP0613345)

Organism: Rattus norvegicus
Category: Metabolite Pathway / Metabolic
Propagated by homology from SMP0186539

Description:
Cardiolipin (CL) is an important component of the inner mitochondrial membrane where it constitutes about 20% of the total lipid composition. It is essential for the optimal function of numerous enzymes that are involved in mitochondrial energy metabolism (Wikipedia). Cardiolipin biosynthesis occurs mainly in the mitochondria, but there also exists an alternative synthesis route for CDP-diacylglycerol that takes place in the endoplasmic reticulum. This second route may supplement this pathway. All membrane-localized enzymes are coloured dark green in the image. First, dihydroxyacetone phosphate (or glycerone phosphate) from glycolysis is used by the cytosolic enzyme glycerol-3-phosphate dehydrogenase [NAD(+)] to synthesize sn-glycerol 3-phosphate. Second, the mitochondrial outer membrane enzyme glycerol-3-phosphate acyltransferase esterifies an acyl-group to the sn-1 position of sn-glycerol 3-phosphate to form 1-acyl-sn-glycerol 3-phosphate (lysophosphatidic acid or LPA). Third, the enzyme 1-acyl-sn-glycerol-3-phosphate acyltransferase converts LPA into phosphatidic acid (PA or 1,2-diacyl-sn-glycerol 3-phosphate) by esterifying an acyl-group to the sn-2 position of the glycerol backbone. PA is then transferred to the inner mitochondrial membrane to continue cardiolipin synthesis. Fourth, magnesium-dependent phosphatidate cytidylyltransferase catalyzes the conversion of PA into CDP-diacylglycerol. Fifth, CDP-diacylglycerol--glycerol-3-phosphate 3-phosphatidyltransferase synthesizes phosphatidylglycerophosphate (PGP). Sixth, phosphatidylglycerophosphatase and protein-tyrosine phosphatase dephosphorylates PGP to form phosphatidylglycerol (PG). Last, cardiolipin synthase catalyzes the synthesis of cardiolipin by transferring a phosphatidyl group from a second CDP-diacylglycerol to PG. It requires a divalent metal cation cofactor.

References:
PMID 15057822, PMID 22673903, PMID 15489334, PMID 15632090